One subsystem of AGORA2 Helicobacter pylori OK113, a genome-scale metabolic model of Helicobacter pylori OK113, version 2.01: 15 reactions and 16 genes.
Reactions are grouped by the subsystem they have in other AGORA2 strains.

1. aconitase (half-reaction A, Citrate hydro-lyase), EC 4.2.1.3
   Citrate ⇌ cis-Aconitate + H2O  (cytoplasm)
   Genes: HPOK113_RS04030

2. aconitase (half-reaction B, Isocitrate hydro-lyase), EC 4.2.1.3
   cis-Aconitate + H2O ⇌ Isocitrate  (cytoplasm)
   Genes: HPOK113_RS04030

3. Isocitrate Dehydrogenase (NADP), EC 1.1.1.42
   Isocitrate + NADP+ → 2-Oxoglutarate + CO2 + NADPH  (cytoplasm)
   Genes: 1248725.3.1421_7.peg

4. 2-oxoglutarate synthase (rev), EC 1.2.7.3
   CO2 + Reduced ferredoxin + Succinyl-CoA ⇌ 2-Oxoglutarate + CoA + Oxidized ferredoxin + H+  (cytoplasm)
   Genes: 1248725.3.658_14.peg or 1248725.3.659_15.peg

5. Oxaloacetate synthase, reversible, EC 2.3.3.1, 2.3.3.3, 4.1.3.7
   Citrate + CoA + H+ ⇌ Acetyl-CoA + H2O + Oxaloacetate  (cytoplasm)
   Genes: 1248725.3.1422.peg

6. (S)-Malate:FAD oxidoreductase, EC 1.1.5.4
   FAD + L-malate ⇌ FADH2 + Oxaloacetate  (cytoplasm)
   Genes: WP_041199671.1 or HPOK113_RS00530

7. ITP oxaloacetate carboxy lyase adding ITP phosphoenolpyruvate forming, irreversible
   ITP(3-) + Oxaloacetate → CO2 + IDP(3-) + Phosphoenolpyruvate  (cytoplasm)
   Genes: HPOK113_RS04345 or WP_015427949.1

8. succinate dehyrdogenase, EC 1.3.99.1
   FADH2 + Ubiquinone-8 ⇌ FAD + Ubiquinol-8  (cytoplasm)
   Genes: HPOK113_RS01060 and HPOK113_RS01055

9. fumarate reductase, EC 1.3.99.1
   Fumarate + Menaquinol 8 → Menaquinone 8 + Succinate  (cytoplasm)
   Genes: 1248725.3.223_22.peg or 1248725.3.224_25.peg

10. Malate dehydrogenase (menaquinone 8 as acceptor), EC 1.1.5.4
   L-malate + Menaquinone 8 → Menaquinol 8 + Oxaloacetate  (cytoplasm)
   Genes: 1248725.3.113_40.peg

11. succinate dehydrogenase, EC 1.3.5.2
   FAD + Succinate ⇌ FADH2 + Fumarate  (cytoplasm)
   Genes: (HPOK113_RS01060 and HPOK113_RS01055 and unknown gene) or WP_015427415.1

12. fumarate reductase, EC 1.3.99.1
   2-Demethylmenaquinol 8 + Fumarate → 2-Demethylmenaquinone 8 + Succinate  (cytoplasm)
   Genes: 1248725.3.223_22.peg or 1248725.3.224_25.peg

13. fumarate reductase, EC 1.3.99.1
   Fumarate + Ubiquinol-8 → Ubiquinone-8 + Succinate  (cytoplasm)

14. Fumarase, EC 4.2.1.2
   Fumarate + H2O ⇌ L-malate  (cytoplasm)
   Genes: 1248725.3.1382_36.peg

15. Malate dehydrogenase (ubiquinone 8 as acceptor), EC 1.1.5.4
   L-malate + Ubiquinone-8 → Oxaloacetate + Ubiquinol-8  (cytoplasm)
   Genes: 1248725.3.113_40.peg

Subsystem: Citric acid cycle